Cardiolipin Biosynthesis CL(14:0/14:0/16:1(9Z)/18:1(9Z)) (SMP0007336, PW008194)

Organism: Saccharomyces cerevisiae
Category: Metabolic

Summary:
The biosynthesis of cardiolipin (CL) begins in the endoplasmic reticulum. Glycerone phosphate interacts with an NADPH resulting in the release of NADP and glycerol 3-phosphate. Glycerol 3-phosphate reacts with glycerol-3-phosphate O-acyltransferase resulting in the release of 1-acyl-sn-glycerol 3-phosphate (lysophosphatidic acid or LysoPA). The resulting compound reacts with an acyl-CoA via lysophosphatidate acyltransferase, resulting in the release of a phosphatidic acid (PA or 1,2-diacyl-sn-glycerol 3-phosphate). Phosphatidic acid is transported to the mitochondrial outer membrane. Once in, it gets transported into the mitochondrial inner membrane. The phosphatidic acid reacts with cytidine triphosphate through a phosphatidate cytidyltransferase resulting in the release of a CDP-diacylglycerol (CDP-DG). The resulting compound reacts with a glycerol 3-phosphate through a CDP-diacylglycerol-glycerol-3-phosphate 3-phosphatidyltransferase resulting in the release of cytidine monophosphate and phosphatidylglycerophosphate (PGP). PGP reacts with phosphatidylglycerophosphatase GEP4 resulting in the release of phosphatidylglycerol (PG). PG reacts with a CDP-DG through a cardiolipin synthase resulting in the release of CL and cytidine monophosphate. Cardiolipin remodelling begins with the removal of an acyl chain to form 1-monolysocardiolipin (1-MLCL) via the lipase Cld1p. This is followed by the enzyme Taz1p transferring an acyl chain from a phospholipid (e.g. phosphatidylcholine) to reform cardiolipin.

Reactions and transport:
1. Hydrogen Ion + Glycerone phosphate + NADPH => NADP + Glycerol 3-phosphate
2. (2E)-Hexadecenoyl-CoA + Glycerol 3-phosphate => Coenzyme A + 1-palmitoylglycerol 3-phosphate; catalysed by Glycerol-3-phosphate O-acyltransferase (GPT2, SCT1)
3. Palmityl-CoA + 1-palmitoylglycerol 3-phosphate => Coenzyme A + PA(14:0/14:0); catalysed by oleoyl-CoA: lysophosphatidate acyltransferase (LOA1, ALE1, TGL4, SLC1, TGL5)
4. Transport: PA(14:0/14:0) [Mitochondrial Outer Membrane] => PA(14:0/14:0) [Inner Membrane]; transporter: Ups1/Mdm35p heterodimer (UPS1, MDM35)
5. Transport: PA(14:0/14:0) [Endoplasmic Reticulum] => PA(14:0/14:0) [Mitochondrial Outer Membrane]; transporter: ERMES COMPLEX (MMM1, MDM12, MDM10, MDM34)
6. PA(14:0/14:0) + Cytidine triphosphate + Hydrogen Ion => CDP-DG(14:0/14:0) + Pyrophosphate; catalysed by Phosphatidate cytidylyltransferase (CDS1, TAM41); EC 2.7.7.41
7. CDP-DG(14:0/14:0) + Glycerol 3-phosphate => Cytidine monophosphate + Hydrogen Ion + PGP(14:0/14:0); catalysed by CDP-diacylglycerol--glycerol-3-phosphate 3-phosphatidyltransferase (PGS1); EC 2.7.8.5
8. Water + PGP(14:0/14:0) => PG(14:0/14:0) + Phosphate; catalysed by Phosphatidylglycerophosphatase GEP4, mitochondrial (GEP4); EC 3.1.3.27
9. PG(14:0/14:0) + CDP-DG(16:1(9Z)/18:1(9Z)) => Cytidine monophosphate + CL(14:0/14:0/16:1(9Z)/18:1(9Z)) + Hydrogen Ion; catalysed by Cardiolipin synthase (CMP-forming) (CRD1); EC 2.7.8.41
10. CL(14:0/14:0/16:1(9Z)/18:1(9Z)) => CL(14:0/14:0/16:1(9Z)/18:1(9Z)) (the change is not specified)
11. CL(14:0/14:0/16:1(9Z)/18:1(9Z)) => 1-MLCL(0:0/14:0/14:0/16:1(9Z)); catalysed by lipase Cldp1 (CENPK1137D_3078)
12. 1-MLCL(0:0/14:0/14:0/16:1(9Z)) => 2-MLCL(14:0/14:0/16:1(9Z)/0:0)
13. 2-MLCL(14:0/14:0/16:1(9Z)/0:0) => 2-MLCL(14:0/14:0/16:1(9Z)/0:0) (the change is not specified)
14. 2-MLCL(14:0/14:0/16:1(9Z)/0:0) => CL(14:0/14:0/16:1(9Z)/18:1(9Z)); catalysed by transacylase Taz1p (CENPK1137D_1833)

Proteins:
Glycerol-3-phosphate O-acyltransferase 2 (GPT2, P36148); Glycerol-3-phosphate O-acyltransferase 1 (SCT1, P32784); acyl-CoA:lyso-phospholipid acyltransferase (ALE1, Q08548); Probable 1-acyl-sn-glycerol-3-phosphate acyltransferase (SLC1, P33333); Lipase 4 (TGL4, P36165); Lysophosphatidic acid:oleoyl-CoA acyltransferase 1 (LOA1, Q06508); Lipase 5 (TGL5, Q12043); CDP-diacylglycerol--glycerol-3-phosphate 3-phosphatidyltransferase (PGS1, P25578); Phosphatidate cytidylyltransferase, mitochondrial (TAM41, P53230); Phosphatidylglycerophosphatase GEP4, mitochondrial (GEP4, P38812); Protein UPS1, mitochondrial (UPS1, Q05776); Mitochondrial distribution and morphology protein 34 (MDM34, P53083); Phosphatidate cytidylyltransferase (CDS1, P38221); Mitochondrial distribution and morphology protein 35 (MDM35, O60200); Maintenance of mitochondrial morphology protein 1 (MMM1, P41800); Mitochondrial distribution and morphology protein 10 (MDM10, P18409); Mitochondrial distribution and morphology protein 12 (MDM12, Q92328); Cardiolipin synthase (CMP-forming) (CRD1, Q07560); lipase Cldp1 (CENPK1137D_3078, N1P9W4); transacylase Taz1p (CENPK1137D_1833, N1NWI7)

Metabolites:
(2E)-Hexadecenoyl-CoA; 1-MLCL(0:0/14:0/14:0/16:1(9Z)); 1-palmitoylglycerol 3-phosphate; 2-MLCL(14:0/14:0/16:1(9Z)/0:0); CDP-DG(14:0/14:0); CDP-DG(16:1(9Z)/18:1(9Z)); CL(14:0/14:0/16:1(9Z)/18:1(9Z)); Coenzyme A; Cytidine monophosphate; Cytidine triphosphate; Glycerol 3-phosphate; Glycerone phosphate; Hydrogen Ion; NADP; NADPH; PA(14:0/14:0); PG(14:0/14:0); PGP(14:0/14:0); Palmityl-CoA; Phosphate; Pyrophosphate; Water